Path2Models BMID000000141493: Reactions with no subsystem (part 2 of 3)
Organism: Thermotoga lettingae (strain ATCC BAA-301 / DSM 14385 / TMO)
472 reactions and 248 genes.

160. MNXR22908_i, EC 1.1.1.1
   H(+) + NADH(2-) + 2-methylbutanal <=> 2-methylbutan-1-ol + NAD(+)  (intracellular)
   Genes: MetaCyc_GI64_335_MONOMER or MetaCyc_GI64_1704_MONOMER or MetaCyc_GI64_1849_MONOMER or MetaCyc_GI64_1926_MONOMER or MetaCyc_GI64_2063_MONOMER

161. MNXR24110_i, EC 1.8.1.4
   H(+) + NADH(2-) + a [pyruvate dehydrogenase E2 protein] N6-lipoyl-L-lysine <=> a [pyruvate dehydrogenase E2 protein] N6-dihydrolipoyl-L-lysine + NAD(+)  (intracellular)

162. MNXR24111_i, EC 2.3.1.12
   CoA + a [pyruvate dehydrogenase E2 protein] N6-S-acetyldihydrolipoyl-L-lysine <=> a [pyruvate dehydrogenase E2 protein] N6-dihydrolipoyl-L-lysine + acetyl-CoA(4-)  (intracellular)

163. MNXR22522_i
   2 H2O + acetyl-CoA(4-) <=> 5 H(+) + CoA + glyoxylate  (intracellular)

164. RXN-13990
   L-4-hydroxy-2-keto-glutarate: C5H4O6 <=> glyoxylate + pyruvate  (intracellular)

165. MNXR61999_i, EC 1.1.2.3
   (S)-lactate + 2 ferricytochrome c <=> 2 a reduced c-type cytochrome + pyruvate  (intracellular)
   Genes: MetaCyc_GI64_1274_MONOMER

166. MNXR22557_i
   pyruvate + hydroxylamine <=> H2O + pyruvate oxime  (intracellular)

167. MNXR37072_i, EC 4.4.1.-
   H2O + cystine zwitterion <=> NH4(+) + pyruvate + 3-disulfanyl-L-alanine zwitterion  (intracellular)
   Genes: MetaCyc_GI64_465_MONOMER

168. MNXR5580_i, EC 4.4.1.1
   NH4(+) + 2-oxobutanoate <=> L-homoserine zwitterion  (intracellular)
   Genes: MetaCyc_GI64_465_MONOMER

169. MNXR61980_i, EC 2.3.1.46
   CoA + O-succinyl-L-homoserinate(1-) <=> L-homoserine zwitterion + succinyl-CoA  (intracellular)

170. MNXR62033_i, EC 5.4.99.2
   (R)-methylmalonyl-CoA <=> succinyl-CoA  (intracellular)
   Genes: MetaCyc_GI64_717_MONOMER

171. MNXR64187_i, EC 6.2.1.5
   ADP + phosphate + succinyl-CoA <=> CoA + succinate(2-) + ATP  (intracellular)
   Genes: MetaCyc_GI64_1495_MONOMER

172. MNXR52112_i, EC 1.3.5.4
   succinate(2-) + a menaquinone <=> a menaquinol + fumarate(2-)  (intracellular)
   Genes: MetaCyc_GI64_1925_MONOMER

173. MNXR63934_i, EC 1.3.5.3
   protoporphyrinogen(2-) + 3 a menaquinone <=> 3 a menaquinol + Protoporphyrin  (intracellular)

174. MNXR63898_i, EC 1.12.99.6
   2 H(+) + H2 + a menaquinone <=> 2 H(+) + a menaquinol  (intracellular)
   Genes: MetaCyc_GI64_978_MONOMER

175. MNXR9564_i, EC 1.14.11.34
   H(+) + N(omega)-hydroxyarginine + CO(2) + succinate(2-) <=> 2-oxoglutarate + dioxygen + L-argininium(1+)  (intracellular)

176. MNXR3069_i, EC 1.1.1.42
   D-threo-isocitrate(3-) + NADP(+) <=> CO(2) + 2-oxoglutarate + NADPH  (intracellular)

177. 2-oxoglutarate:oxygen oxidoreductase (decarboxylating, ethylene-forming), EC 1.13.12.19
   2 H(+) + 2-oxoglutarate + dioxygen <=> 3 CO(2) + H2O + ethene  (intracellular)
   KEGG R09784

178. MNXR22886_i, EC 4.1.1.72
   H(+) + 3-methyl-2-oxobutanoate <=> CO(2) + isobutyraldehyde  (intracellular)

179. MNXR24112_i, EC 1.2.4.1
   H(+) + pyruvate + a [pyruvate dehydrogenase E2 protein] N6-lipoyl-L-lysine <=> CO(2) + a [pyruvate dehydrogenase E2 protein] N6-S-acetyldihydrolipoyl-L-lysine  (intracellular)

180. MNXR62612_i
   Thiamine diphosphate + a [pyruvate dehydrogenase E2 protein] N6-S-acetyldihydrolipoyl-L-lysine <=> a [pyruvate dehydrogenase E2 protein] N6-lipoyl-L-lysine + 2-Hydroxyethyl-ThPP  (intracellular)

181. RXN-13824
   precorrin-6B + S-adenosyl-L-methionine <=> precorrin-7: C44H52N4O14 + S-adenosyl-L-homocysteine + CO(2) + 3 H(+)  (intracellular)

182. MNXR49698_i, EC 2.1.1.-
   S-adenosyl-L-homocysteine + a methylated methyl acceptor <=> S-adenosyl-L-methionine + a demethylated methyl acceptor  (intracellular)

183. MNXR20781_i, EC 1.97.1.-
   S-adenosyl-L-methionine + an inactive ribonucleoside triphosphate reductase <=> an active ribonucleoside triphosphate reductase + 5'-deoxyadenosine + L-methionine zwitterion  (intracellular)
   Genes: MetaCyc_GI64_438_MONOMER

184. MNXR49917_i, EC 1.97.1.4
   S-adenosyl-L-methionine + a reduced flavodoxin + a [formate C acetyltransferase]-glycine <=> a [formate C acetyltransferase]-glycin -2-yl radical + a flavodoxin semiquinone + 5'-deoxyadenosine + L-methionine zwitterion  (intracellular)
   Genes: MetaCyc_GI64_1169_MONOMER

185. MNXR61744_i, EC 3.4.11.18
   H2O + a protein with N-terminal methionine <=> L-methionine zwitterion + a peptide  (intracellular)
   Genes: MetaCyc_GI64_612_MONOMER

186. S-adenosyl-L-methionine:fluoride adenosyltransferase, EC 2.5.1.63
   5'-deoxy-5'-fluoroadenosine + L-methionine zwitterion <=> S-adenosyl-L-methionine + fluoride  (intracellular)
   Genes: MetaCyc_GI64_1756_MONOMER
   KEGG R09637

187. RXN-13826
   precorrin-7: C44H52N4O14 + S-adenosyl-L-methionine <=> precorrin-8X(7-) + S-adenosyl-L-homocysteine + 2 H(+)  (intracellular)

188. MNXR32316_i, EC 2.1.1.152
   H(+) + S-adenosyl-L-homocysteine + acetate + precorrin-6A <=> precorrin-5(8-) + S-adenosyl-L-methionine + H2O  (intracellular)

189. MNXR24845_i, EC 2.1.1.33
   S-adenosyl-L-homocysteine + N7-methylguanine46 in tRNA <=> guanine46 in tRNA + S-adenosyl-L-methionine  (intracellular)
   Genes: MetaCyc_GI64_3_MONOMER

190. MNXR36765_i, EC 2.1.1.131
   2 H(+) + precorrin-4(8-) + S-adenosyl-L-homocysteine <=> S-adenosyl-L-methionine + precorrin-3B  (intracellular)

191. MNXR4115_i, EC 2.1.1.130
   H(+) + precorrin-3A(7-) + S-adenosyl-L-homocysteine <=> S-adenosyl-L-methionine + precorrin-2(7-)  (intracellular)

192. MNXR63613_i, EC 4.99.1.3
   4 H(+) + cobalt-precorrin-2 <=> precorrin-2(7-) + Co(2+)  (intracellular)

193. MNXR24116_i
   H(+) + S-adenosyl-L-homocysteine + a [protein]-N5-methyl-L-glutamine <=> S-adenosyl-L-methionine + a [protein]-L-glutamine  (intracellular)
   Genes: MetaCyc_GI64_1007_MONOMER

194. MNXR9219_i, EC 2.1.1.196
   2 H(+) + S-adenosyl-L-methionine + cobalt-precorrin-7 <=> CO(2) + S-adenosyl-L-homocysteine + cobalt-precorrin-8x  (intracellular)

195. MNXR37818_i
   cobalt-precorrin-8x <=> cobyrinate  (intracellular)

196. MNXR63614_i, EC 6.3.5.11
   2 H2O + 2 ATP + 2 L-glutamine zwitterion + cobyrinate <=> 3 H(+) + 2 ADP + 2 L-glutamate + 2 phosphate + cob(II)yrinic acid a,c diamide(4-)  (intracellular)
   Genes: MetaCyc_GI64_632_MONOMER

197. MNXR62101_i, EC 1.16.8.1
   3 H(+) + flavin mononucleotide + 2 cob(I)yrinate a,c-diamide <=> FMNH2 + 2 cob(II)yrinic acid a,c diamide(4-)  (intracellular)

198. MNXR23444_i, EC 1.14.99.40
   H(+) + NADH(2-) + FMNH2 + dioxygen <=> 5,6-dimethylbenzimidazole + D-erythrose 4-phosphate(2-) + unknown + NAD(+)  (intracellular)

199. Dihydrolipoamide:NAD+ oxidoreductase, EC 1.8.1.4
   H(+) + NADH(2-) + lipoamide <=> (R)-dihydrolipoamide + NAD(+)  (intracellular)
   Genes: MetaCyc_GI64_315_MONOMER
   KEGG R01698

200. MNXR21032_i, EC 1.1.1.1
   H(+) + NADH(2-) + (5-hydroxyindol-3-yl)acetaldehyde <=> NAD(+) + 5-hydroxytryptophol  (intracellular)
   Genes: MetaCyc_GI64_335_MONOMER or MetaCyc_GI64_1704_MONOMER or MetaCyc_GI64_1849_MONOMER or MetaCyc_GI64_1926_MONOMER or MetaCyc_GI64_2063_MONOMER

201. hydrogen:NAD+, ferredoxin oxidoreductase, EC 1.12.1.4
   5 H(+) + NADH(2-) + 2 reduced ferredoxin <=> 2 oxidized ferredoxin + NAD(+) + 2 H2  (intracellular)
   Genes: MetaCyc_GI64_978_MONOMER
   KEGG R09508

202. plastocyanin:ferredoxin oxidoreductase (light-dependent), EC 1.97.1.12
   reduced ferredoxin + an oxidized plastocyanin <=> oxidized ferredoxin + hnu + a reduced plastocyanin  (intracellular)
   KEGG R09542

203. MNXR26753_i, EC 1.10.3.9
   2 plastoquinol-9 + dioxygen <=> 2 plastoquinone-9 + 2 H2O + 4 hnu  (intracellular)

204. Plastoquinol:oxidized-plastocyanin oxidoreductase, EC 1.10.9.1, 1.10.99.1
   2 H(+) + plastoquinol-9 + 2 an oxidized plastocyanin <=> 4 H(+) + plastoquinone-9 + 2 a reduced plastocyanin  (intracellular)
   KEGG R08409

205. Hydrogen:NAD+ oxidoreductase, EC 1.12.1.2, 1.8.1.15
   H(+) + NADH(2-) <=> NAD(+) + H2  (intracellular)
   Genes: MetaCyc_GI64_978_MONOMER
   KEGG R00700

206. MNXR23954_i, EC 1.3.1.9
   H(+) + NADH(2-) + a trans hexadecenoyl-[acp] <=> a palmitoyl-[acp] + NAD(+)  (intracellular)

207. RXN3O-1803
   a palmitoyl-[acp] + a malonyl-[acp] <=> a 3-oxo-stearoyl-[acp] + CO(2) + holo-[acyl-carrier protein]  (intracellular)
   Genes: MetaCyc_GI64_1101_MONOMER

208. MNXR23932_i, EC 1.1.1.100
   H(+) + a 3-oxo-stearoyl-[acp] + NADPH <=> a (R)-3-hydroxystearoyl-[acp] + NADP(+)  (intracellular)

209. MNXR23933_i, EC 4.2.1.59
   a trans-octadec-2-enoyl-[acp] + H2O <=> a (R)-3-hydroxystearoyl-[acp]  (intracellular)

210. MNXR64021_i, EC 1.1.1.100
   H(+) + a cis-delta11-3-oxo-C30:1-[acp] + NADPH <=> a cis-delta11-3-hydroxyC30:1-[acp] + NADP(+)  (intracellular)
   Genes: MetaCyc_GI64_1095_MONOMER

211. MNXR20356_i, EC 1.18.1.2
   H(+) + an oxidized flavodoxin + NADPH <=> a reduced flavodoxin + NADP(+)  (intracellular)
   Genes: MetaCyc_GI64_425_MONOMER

212. MNXR24363_i
   H2O + dCTP(3-) + an oxidized flavodoxin <=> a reduced flavodoxin + CTP(3-)  (intracellular)

213. MNXR24364_i
   H2O + an oxidized flavodoxin + dUTP(3-) <=> UTP (3-) + a reduced flavodoxin  (intracellular)

214. MNXR24366_i
   H2O + dGTP(3-) + an oxidized flavodoxin <=> a reduced flavodoxin + GTP  (intracellular)

215. MNXR24365_i
   H2O + dATP + an oxidized flavodoxin <=> ATP + a reduced flavodoxin  (intracellular)

216. MNXR63932_i, EC 2.7.7.41
   H(+) + a 1,2-diacylglycerol-3-phosphate + CTP(3-) <=> diphosphate(3-) + a CDP-2,3,4-saturated-diacylglycerol  (intracellular)
   Genes: MetaCyc_GI64_1838_MONOMER

217. MNXR63196_i, EC 6.3.4.19
   2 H(+) + diphosphate(3-) + AMP + a [tRNAIle2]-2-lysidine34 <=> a [tRNAIle2]-cytidine34 + ATP + L-lysinium(1+)  (intracellular)
   Genes: MetaCyc_GI64_1573_MONOMER

218. Deoxynucleoside triphosphate:DNA deoxynucleotidyltransferase, EC 2.7.7.31, 2.7.7.49, 2.7.7.7
   2'-deoxyribonucleoside triphosphate + DNA <=> diphosphate(3-) + DNA  (intracellular)
   Genes: MetaCyc_GI64_1405_MONOMER or MetaCyc_GI64_1498_MONOMER or MetaCyc_GI64_159_MONOMER or MetaCyc_GI64_242_MONOMER or MetaCyc_GI64_494_MONOMER or MetaCyc_GI64_1026_MONOMER or MetaCyc_GI64_1042_MONOMER
   KEGG R00379

219. MNXR37948_i, EC 3.1.11.-
   DNA <=> a nucleoside monophosphate  (intracellular)
   Genes: MetaCyc_GI64_1498_MONOMER

220. MNXR61655_i, EC 3.1.26.4
   H2O + a RNA-DNA hybrid <=> DNA + a nucleoside monophosphate  (intracellular)
   Genes: MetaCyc_GI64_918_MONOMER

221. MNXR38001_i, EC 3.1.13.5
   a tRNA precursor with a 5' extension and a short 3' extension <=> a tRNA precursor with a 5' extension + a nucleoside monophosphate  (intracellular)

222. MNXR37999_i, EC 2.7.7.56
   ribonucleoside diphosphate + a tRNA precursor with a 5' extension <=> a tRNA precursor with a 5' extension and a short 3' extension + phosphate  (intracellular)

223. MNXR19665_i, EC 3.1.26.5
   a tRNA precursor with a 5' extension and a short 3' extension <=> a single-stranded RNA + a tRNA precursor with a short 3' extension  (intracellular)
   Genes: MetaCyc_GI64_173_MONOMER or MetaCyc_GI64_809_MONOMER

224. MNXR24323_i, EC 3.1.26.12
   RNase G degradation substrate mRNA <=> 2 a single-stranded RNA  (intracellular)
   Genes: MetaCyc_GI64_173_MONOMER

225. MNXR19663_i, EC 3.1.26.3
   RNase III mRNA processing substrate <=> RNase III processing product mRNA + 2 a single-stranded RNA  (intracellular)
   Genes: MetaCyc_GI64_173_MONOMER or MetaCyc_GI64_60_MONOMER

226. MNXR19661_i, EC 3.1.26.12
   RNase E degradation substrate mRNA <=> a single-stranded RNA  (intracellular)
   Genes: MetaCyc_GI64_173_MONOMER

227. MNXR24321_i, EC 3.1.26.12
   RNase E mRNA processing substrate <=> RNase E processing product mRNA + a single-stranded RNA  (intracellular)
   Genes: MetaCyc_GI64_173_MONOMER

228. MNXR24322_i, EC 3.1.26.12
   5S rRNA + 2 a single-stranded RNA <=> 9S rRNA  (intracellular)
   Genes: MetaCyc_GI64_173_MONOMER

229. MNXR24308_i, EC 3.1.26.5
   a tRNA precursor with a 5' extension <=> a single-stranded RNA + an uncharged tRNA  (intracellular)
   Genes: MetaCyc_GI64_173_MONOMER

230. MNXR38002_i, EC 3.1.13.5
   a tRNA precursor with a short 3' extension <=> an uncharged tRNA + a nucleoside monophosphate  (intracellular)

231. MNXR38000_i, EC 2.7.7.56
   ribonucleoside diphosphate + an uncharged tRNA <=> a tRNA precursor with a short 3' extension + phosphate  (intracellular)

232. MNXR37944_i, EC 3.1.13.1
   a tRNA precursor with a 5' extension and a long 3' trailer <=> a tRNA precursor with a 5' extension + a nucleoside monophosphate  (intracellular)
   Genes: MetaCyc_GI64_760_MONOMER

233. MNXR37998_i, EC 3.1.13.1
   a tRNA precursor with a 5' extension and a long 3' trailer <=> a tRNA precursor with a 5' extension and a short 3' extension + a nucleoside monophosphate  (intracellular)
   Genes: MetaCyc_GI64_173_MONOMER or MetaCyc_GI64_760_MONOMER

234. MNXR24313_i, EC 3.1.26.12
   a polycistronic tRNA precursor <=> a tRNA precursor with a 5' extension and a short 3' extension + a polycistronic tRNA precursor  (intracellular)
   Genes: MetaCyc_GI64_173_MONOMER

235. MNXR24306_i, EC 3.1.26.12
   a polycistronic tRNA precursor <=> a polycistronic tRNA precursor + a tRNA precursor with a 5' extension and a long 3' trailer  (intracellular)
   Genes: MetaCyc_GI64_173_MONOMER

236. MNXR38004_i, EC 3.1.13.1
   a nucleoside monophosphate <=> mutated tRNA  (intracellular)
   Genes: MetaCyc_GI64_760_MONOMER

237. MNXR36848_i, EC 3.1.13.1
   a nucleoside monophosphate <=> RNase II degradation substrate mRNA  (intracellular)
   Genes: MetaCyc_GI64_173_MONOMER or MetaCyc_GI64_760_MONOMER

238. 5'-ribonucleotide phosphohydrolase, EC 3.1.3.31, 3.1.3.5
   H2O + a nucleoside monophosphate <=> ribonucleoside + phosphate  (intracellular)
   Genes: MetaCyc_GI64_702_MONOMER
   KEGG R07297

239. MNXR36946_i, EC 3.6.1.19
   H2O + ribonucleoside triphosphate <=> H(+) + diphosphate(3-) + a nucleoside monophosphate  (intracellular)
   Genes: MetaCyc_GI64_1901_MONOMER

240. MNXR61637_i, EC 3.1.11.6
   H2O + single-stranded DNA <=> a single-stranded oligodeoxyribonucleotide + a nucleoside monophosphate  (intracellular)
   Genes: MetaCyc_GI64_2067_MONOMER or MetaCyc_GI64_2068_MONOMER

241. MNXR62054_i, EC 3.6.1.9
   H2O + a dinucleotide (nucleic acid) <=> 2 H(+) + 2 a nucleoside monophosphate  (intracellular)
   Genes: MetaCyc_GI64_1654_MONOMER

242. MNXR63935_i, EC 2.5.1.75
   Dimethylallyl diphosphate + polynucleotide <=> diphosphate(3-) + a tRNA containing N6-dimethylallyladenosine  (intracellular)
   Genes: MetaCyc_GI64_797_MONOMER

243. MNXR14612_i, EC 2.7.7.48, 2.7.7.6
   diphosphate(3-) + RNA <=> RNA + ribonucleoside triphosphate  (intracellular)
   Genes: MetaCyc_GI64_485_MONOMER or MetaCyc_GI64_486_MONOMER or MetaCyc_GI64_618_MONOMER

244. MNXR17217_i, EC 2.7.7.56, 2.7.7.8
   RNA + ribonucleoside diphosphate <=> RNA + phosphate  (intracellular)
   Genes: MetaCyc_GI64_1434_MONOMER

245. MNXR61660_i, EC 3.1.27.1, 3.1.27.5
   RNA + H2O <=> a 3' phosphooligonucleotide + nucleoside 3'-phosphate  (intracellular)
   Genes: MetaCyc_GI64_173_MONOMER

246. GTP:GTP guanylyltransferase, EC 2.7.7.65
   2 diphosphate(3-) + c-di-GMP(2-) <=> 2 GTP  (intracellular)
   Genes: MetaCyc_GI64_715_MONOMER or MetaCyc_GI64_759_MONOMER or MetaCyc_GI64_904_MONOMER or MetaCyc_GI64_1283_MONOMER or MetaCyc_GI64_1661_MONOMER or MetaCyc_GI64_1778_MONOMER or MetaCyc_GI64_1881_MONOMER or MetaCyc_GI64_1916_MONOMER
   KEGG R08057

247. MNXR20176_i, EC 6.3.4.15
   a biotinylated [BCCP monomer] + diphosphate(3-) + AMP <=> a [biotin-carboxyl-carrier protein monomer] + ATP + biotin  (intracellular)
   Genes: MetaCyc_GI64_239_MONOMER or MetaCyc_GI64_514_MONOMER

248. MNXR63945_i, EC 3.1.7.2
   H(+) + diphosphate(3-) + GTP <=> H(+) + guanosine 3'-diphosphate 5'-triphosphate + H2O  (intracellular)
   Genes: MetaCyc_GI64_700_MONOMER

249. diphosphate phosphohydrolase, EC 3.6.1.1
   H(+) + 2 phosphate <=> diphosphate(3-) + H2O  (intracellular)
   Genes: MetaCyc_GI64_1347_MONOMER or MetaCyc_GI64_2000_MONOMER or MetaCyc_GI64_2070_MONOMER
   KEGG R00004

250. MNXR20784_i, EC 6.3.4.5
   H(+) + canavaninosuccinate + diphosphate(3-) + AMP <=> O-ureidohomoserine + ATP + L-aspartate(1-)  (intracellular)
   Genes: MetaCyc_GI64_367_MONOMER

251. MNXR23556_i, EC 2.1.3.-
   carbamoyl phosphate(2-) + L-canaline <=> O-ureidohomoserine + phosphate  (intracellular)
   Genes: MetaCyc_GI64_1771_MONOMER

252. MNXR36924_i, EC 3.4.13.21
   an L-amino acid + L-aspartate(1-) <=> a dipetide with aspartate at N-terminal + H2O  (intracellular)
   Genes: MetaCyc_GI64_724_MONOMER

253. MNXR61647_i, EC 3.1.21.7
   H2O + DNA <=> a 5'-phospho terminated DNA + a 3'-hydroxy terminated DNA  (intracellular)
   Genes: MetaCyc_GI64_500_MONOMER

254. MNXR23882_i, EC 1.1.1.100
   H(+) + NADPH + a 3-oxo-palmitoyl-[acp] <=> an (R)-3-hydroxypalmitoyl-[acp] + NADP(+)  (intracellular)
   Genes: MetaCyc_GI64_1095_MONOMER

255. MNXR20008_i, EC 4.2.1.59
   H2O + a trans hexadecenoyl-[acp] <=> an (R)-3-hydroxypalmitoyl-[acp]  (intracellular)

256. MNXR64043_i, EC 1.1.1.100
   H(+) + a cis-delta21-3-oxo-C40:1-[acp] + NADPH <=> a cis-delta21-3-hydroxyC40:1-[acp] + NADP(+)  (intracellular)
   Genes: MetaCyc_GI64_1095_MONOMER

257. MNXR64012_i, EC 1.1.1.100
   H(+) + a cis-delta19-3-oxo-C38:1-[acp] + NADPH <=> a cis-delta19-3-hydroxyC38:1-[acp] + NADP(+)  (intracellular)
   Genes: MetaCyc_GI64_1095_MONOMER

258. MNXR64031_i, EC 1.1.1.100
   H(+) + a cis,cis-delta13,25-3-oxo-C44:2-[acp] + NADPH <=> a cis,cis-delta13,25-3-hydroxyC44:2-[acp] + NADP(+)  (intracellular)
   Genes: MetaCyc_GI64_1095_MONOMER

259. MNXR23892_i, EC 1.1.1.100
   H(+) + a 3-oxo-cis-vaccenoyl-[acp] + NADPH <=> a (R)-3-hydroxy-cis-vaccenoyl-[acp] + NADP(+)  (intracellular)
   Genes: MetaCyc_GI64_1095_MONOMER

260. MNXR23893_i, EC 4.2.1.59
   a (R)-3-hydroxy-cis-vaccenoyl-[acp] <=> a cis-vaccen-2-enoyl-[acp] + H2O  (intracellular)

261. MNXR20965_i, EC 1.1.1.100
   H(+) + a 3-oxo-cis-Δ7-tetradecenoyl-[acp] + NADPH <=> a 3R-hydroxy cis Δ7-tetradecenoyl-[acp] + NADP(+)  (intracellular)
   Genes: MetaCyc_GI64_1095_MONOMER

262. MNXR20966_i, EC 4.2.1.59
   a 3R-hydroxy cis Δ7-tetradecenoyl-[acp] <=> a trans-Δ3-cis-Δ7-tetradecenoyl-[acp] + H2O  (intracellular)

263. MNXR64091_i, EC 1.1.1.100
   H(+) + a cis,cis-delta19,31-3-oxo-C50:2-[acp] + NADPH <=> a cis,cis-delta19,31-3-hydroxyC50:2-[acp] + NADP(+)  (intracellular)
   Genes: MetaCyc_GI64_1095_MONOMER

264. MNXR64085_i, EC 1.1.1.100
   H(+) + a cis,cis-delta11,29-3-oxo-C48:2-[acp] + NADPH <=> a cis,cis-delta11,29-3-hydroxy C48:2-[acp] + NADP(+)  (intracellular)
   Genes: MetaCyc_GI64_1095_MONOMER

265. MNXR64074_i, EC 1.1.1.100
   H(+) + a cis,cis-delta21,39-3-oxo-C58:2-[acp] + NADPH <=> a cis,cis-delta21,39-3-hydroxyC58:2-[acp] + NADP(+)  (intracellular)
   Genes: MetaCyc_GI64_1095_MONOMER

266. MNXR64040_i, EC 1.1.1.100
   H(+) + a cis,cis-delta7,19-3-oxo-C38:2-[acp] + NADPH <=> a cis,cis-delta7,19-3-hydroxyC38:2-[acp] + NADP(+)  (intracellular)
   Genes: MetaCyc_GI64_1095_MONOMER

267. MNXR21510_i, EC 1.1.1.100
   H(+) + a 3-oxo-pimelyl-[acp] methyl ester + NADPH <=> a 3R-hydroxypimelyl-[acp] methyl ester + NADP(+)  (intracellular)
   Genes: MetaCyc_GI64_1095_MONOMER

268. MNXR19616_i, EC 1.1.1.100
   H(+) + NADPH + a 3-oxoacyl-[acp] <=> NADP(+) + a (3R)-3-hydroxyacyl-[acyl-carrier protein]  (intracellular)
   Genes: MetaCyc_GI64_1095_MONOMER

269. MNXR19611_i, EC 4.2.1.59
   H2O + a trans-2-enoyl-[acyl-carrier protein] <=> a (3R)-3-hydroxyacyl-[acyl-carrier protein]  (intracellular)

270. RXN0-7021
   2-dehydro-L-idonate + NADPH + H(+) <=> L-idonate + NADP(+)  (intracellular)
   Genes: MetaCyc_GI64_1738_MONOMER

271. RXN0-7020
   2,5-didehydro-D-gluconate + NADPH + H(+) <=> 2-dehydro-L-idonate + NADP(+)  (intracellular)
   Genes: MetaCyc_GI64_1613_MONOMER

272. MNXR64024_i, EC 1.1.1.100
   H(+) + a cis,cis-delta5,23-3-oxo-C42:2-[acp] + NADPH <=> a cis,cis-delta5,23-3-hydroxyC42:2-[acp] + NADP(+)  (intracellular)
   Genes: MetaCyc_GI64_1095_MONOMER

273. 5-dehydro-D-gluconate:NADP+ 2-oxidoreductase, EC 1.1.1.-, 1.1.1.215
   H(+) + NADPH + 2,5-didehydro-D-gluconate <=> NADP(+) + 5-dehydro-D-gluconate  (intracellular)
   Genes: MetaCyc_GI64_1738_MONOMER
   KEGG R08879

274. MNXR64017_i, EC 1.1.1.100
   H(+) + a cis,cis-delta15,33-3-oxo-C52:2-[acp] + NADPH <=> a cis,cis-delta15,33-3-hydroxy C52:2-[acp] + NADP(+)  (intracellular)
   Genes: MetaCyc_GI64_1095_MONOMER

275. MNXR64080_i, EC 1.1.1.100
   H(+) + a cis-delta5-3-oxo-C24:1-[acp] + NADPH <=> a cis-delta5-3-hydroxyC24:1-[acp] + NADP(+)  (intracellular)

276. MNXR24381_i, EC 1.3.1.-
   a (1'-hydroxy-3',5'-dioxo-2'-(3''-oxobutanoyl)cyclohexyl)-3,5-dioxohexanethioate-[PKS-acp] + NADPH <=> a (1',5'-dihydroxy-3'-oxo-2'-(3''-oxobutanoyl)cyclohexyl)-3,5-dioxohexanethioate-[PKS-acp] + NADP(+)  (intracellular)
   Genes: MetaCyc_GI64_193_MONOMER or MetaCyc_GI64_1614_MONOMER or MetaCyc_GI64_1615_MONOMER or MetaCyc_GI64_1788_MONOMER

277. MNXR64056_i, EC 1.1.1.100
   H(+) + a cis,cis-delta7,25-3-oxo-C44:2-[acp] + NADPH <=> a cis,cis-delta7,25-3-hydroxyC44:2-[acp] + NADP(+)  (intracellular)
   Genes: MetaCyc_GI64_1095_MONOMER

278. MNXR62742_i, EC 1.1.1.100
   H(+) + NADPH + a 3-oxo-docosapentaenoyl [acp] <=> NADP(+) + 3R-hydroxy-docosapentaenoyl [acp]  (intracellular)

279. MNXR20969_i, EC 1.1.1.100
   H(+) + a 3-oxo-cis-Δ9-hexadecenoyl-[acp] + NADPH <=> a 3R-hydroxy cis Δ9-hexadecenoyl-[acp] + NADP(+)  (intracellular)

280. MNXR20970_i, EC 4.2.1.59
   a 3R-hydroxy cis Δ9-hexadecenoyl-[acp] <=> a trans-Δ3-cis-Δ9-hexadecenoyl-[acp] + H2O  (intracellular)

281. MNXR64086_i, EC 1.1.1.100
   H(+) + a cis-delta17-3-oxo-C36:1-[acp] + NADPH <=> a cis-delta17-3-hydroxyC36:1-[acp] + NADP(+)  (intracellular)

282. MNXR62733_i, EC 1.1.1.100
   H(+) + NADPH + 3-oxo-eicosatrienoyl-CoA <=> NADP(+) + 3-hydroxy-eicosatrienoyl-CoA  (intracellular)
   Genes: MetaCyc_GI64_1095_MONOMER

283. MNXR23861_i, EC 1.1.1.100
   H(+) + NADPH + an acetoacetyl-[acp] <=> NADP(+) + a (R)-3-hydroxybutanoyl-[acp]  (intracellular)
   Genes: MetaCyc_GI64_1095_MONOMER

284. MNXR20006_i, EC 4.2.1.59
   H2O + a crotonyl-[acp] <=> a (R)-3-hydroxybutanoyl-[acp]  (intracellular)

285. MNXR5632_i, EC 1.1.1.-, 1.1.1.42
   H(+) + oxalatosuccinate(3-) + NADPH <=> D-threo-isocitrate(3-) + NADP(+)  (intracellular)

286. MNXR444_i, EC 4.2.1.3
   H2O + cis-aconitate(3-) <=> D-threo-isocitrate(3-)  (intracellular)

287. MNXR62989_i, EC 1.1.1.100
   H(+) + NADPH + 3-oxo-docosapentaenoyl-CoA <=> NADP(+) + 3-hydroxy-docosapentaenoyl-CoA  (intracellular)
   Genes: MetaCyc_GI64_1095_MONOMER

288. MNXR32099_i, EC 1.3.1.54
   H(+) + NADPH + precorrin-6A <=> NADP(+) + precorrin-6B  (intracellular)

289. MNXR1262_i
   H(+) + cobalt-precorrin-6A + NADPH <=> cobalt-precorrin-6B + NADP(+)  (intracellular)

290. MNXR17541_i, EC 2.1.1.-
   H(+) + S-adenosyl-L-homocysteine + cobalt-precorrin-7 <=> S-adenosyl-L-methionine + cobalt-precorrin-6B  (intracellular)

291. MNXR9218_i, EC 2.1.1.195
   2 H(+) + S-adenosyl-L-homocysteine + cobalt-precorrin-6A <=> S-adenosyl-L-methionine + cobalt-precorrin-5B  (intracellular)

292. MNXR9226_i, EC 3.7.1.12
   H2O + cobalt-precorrin-5A <=> H(+) + cobalt-precorrin-5B + acetaldehyde  (intracellular)

293. fluoroacetaldehyde:L-threonine aldehydetransferase, EC 2.2.1.8
   4-fluoro-L-threonine zwitterion + acetaldehyde <=> L-threonine zwitterion + fluoroacetaldehyde  (intracellular)
   KEGG R07247

294. MNXR37817_i, EC 2.1.1.133
   S-adenosyl-L-homocysteine + cobalt-precorrin-5A <=> S-adenosyl-L-methionine + cobalt-precorrin-4  (intracellular)

295. MNXR37816_i, EC 2.1.1.131
   H(+) + S-adenosyl-L-methionine + cobalt-precorrin-3 <=> S-adenosyl-L-homocysteine + cobalt-precorrin-4  (intracellular)

296. MNXR37815_i, EC 2.1.1.151
   H(+) + S-adenosyl-L-homocysteine + cobalt-precorrin-3 <=> S-adenosyl-L-methionine + cobalt-precorrin-2  (intracellular)

297. MNXR63788_i, EC 2.3.1.41
   H(+) + a palmitoyl-[acp] + malonyl-CoA <=> a 3-oxo-stearoyl-[acp] + CoA + CO(2)  (intracellular)
   Genes: MetaCyc_GI64_432_MONOMER or MetaCyc_GI64_1101_MONOMER

298. MNXR63796_i, EC 2.3.1.41
   H(+) + a dodecanoyl-[acp] + malonyl-CoA <=> CoA + CO(2) + a 3-oxo-myristoyl-[acp]  (intracellular)
   Genes: MetaCyc_GI64_432_MONOMER or MetaCyc_GI64_1101_MONOMER

299. MNXR37883_i, EC 2.3.1.41
   CO(2) + a 3-oxo-dodecanoyl-[acp] + holo-[acyl-carrier protein] <=> a decanoyl-[acp] + a malonyl-[acp]  (intracellular)
   Genes: MetaCyc_GI64_1101_MONOMER

300. MNXR63795_i, EC 2.3.1.41
   H(+) + a decanoyl-[acp] + malonyl-CoA <=> CoA + CO(2) + a 3-oxo-dodecanoyl-[acp]  (intracellular)
   Genes: MetaCyc_GI64_432_MONOMER or MetaCyc_GI64_1101_MONOMER

301. MNXR64018_i, EC 2.3.1.41
   a cis-delta19-C38:1-[acp] + a malonyl-[acp] <=> a cis-delta21-3-oxo-C40:1-[acp] + CO(2) + holo-[acyl-carrier protein]  (intracellular)
   Genes: MetaCyc_GI64_1101_MONOMER

302. MNXR37880_i, EC 2.3.1.41
   CO(2) + a 3-oxo-hexanoyl-[acp] + holo-[acyl-carrier protein] <=> a butyryl-[acp] + a malonyl-[acp]  (intracellular)
   Genes: MetaCyc_GI64_1101_MONOMER

303. MNXR64033_i, EC 2.3.1.41
   a cis-delta7-C26:1-[acp] + a malonyl-[acp] <=> a cis-delta9-3-oxo-C28:1-[acp] + CO(2) + holo-[acyl-carrier protein]  (intracellular)
   Genes: MetaCyc_GI64_1101_MONOMER

304. MNXR37413_i, EC 2.3.1.41
   a 3-oxo-pimelyl-[acp] methyl ester + CO(2) + holo-[acyl-carrier protein] <=> a glutaryl-[acp] methyl ester + a malonyl-[acp]  (intracellular)
   Genes: MetaCyc_GI64_1101_MONOMER

305. MNXR64084_i, EC 2.3.1.41
   a cis-delta15-C34:1-[acp] + a malonyl-[acp] <=> a cis-delta17-3-oxo-C36:1-[acp] + CO(2) + holo-[acyl-carrier protein]  (intracellular)
   Genes: MetaCyc_GI64_1101_MONOMER

306. MNXR64009_i, EC 2.3.1.41
   a cis-delta17-C36:1-[acp] + a malonyl-[acp] <=> a cis-delta19-3-oxo-C38:1-[acp] + CO(2) + holo-[acyl-carrier protein]  (intracellular)
   Genes: MetaCyc_GI64_1101_MONOMER

307. MNXR37887_i, EC 3.1.2.14
   H2O + a palmitoyl-[acp] <=> H(+) + palmitate + holo-[acyl-carrier protein]  (intracellular)

308. MNXR64020_i, EC 2.3.1.41
   a cis-delta11-3-oxo-C30:1-[acp] + CO(2) + holo-[acyl-carrier protein] <=> a cis-delta9-C28:1-[acp] + a malonyl-[acp]  (intracellular)
   Genes: MetaCyc_GI64_1101_MONOMER

309. MNXR64045_i, EC 2.3.1.41
   a cis-delta5-C24:1-[acp] + a malonyl-[acp] <=> a cis-delta7-3-oxo-C26:1-[acp] + CO(2) + holo-[acyl-carrier protein]  (intracellular)
   Genes: MetaCyc_GI64_1101_MONOMER

310. MNXR37885_i, EC 2.3.1.41
   CO(2) + a 3-oxo-palmitoyl-[acp] + holo-[acyl-carrier protein] <=> a myristoyl-[acp] + a malonyl-[acp]  (intracellular)

311. MNXR23953_i, EC 1.3.1.9
   H(+) + NADH(2-) + a trans tetradec-2-enoyl-[acp] <=> a myristoyl-[acp] + NAD(+)  (intracellular)

312. MNXR63797_i, EC 2.3.1.41
   H(+) + a myristoyl-[acp] + malonyl-CoA <=> CoA + CO(2) + a 3-oxo-palmitoyl-[acp]  (intracellular)
   Genes: MetaCyc_GI64_432_MONOMER or MetaCyc_GI64_1101_MONOMER

313. MNXR64034_i, EC 2.3.1.41
   a cis-delta11-C30:1-[acp] + a malonyl-[acp] <=> a cis-delta13-3-oxo-C32:1-[acp] + CO(2) + holo-[acyl-carrier protein]  (intracellular)
   Genes: MetaCyc_GI64_1101_MONOMER

314. MNXR64047_i, EC 2.3.1.41
   a cis-delta13-C32:1-[acp] + a malonyl-[acp] <=> a cis-delta15-3-oxo-C34:1-[acp] + CO(2) + holo-[acyl-carrier protein]  (intracellular)
   Genes: MetaCyc_GI64_1101_MONOMER

315. MNXR64038_i, EC 2.3.1.41
   a cis-docos-3-enoyl-[acp] + a malonyl-[acp] <=> a cis-delta5-3-oxo-C24:1-[acp] + CO(2) + holo-[acyl-carrier protein]  (intracellular)
   Genes: MetaCyc_GI64_1101_MONOMER

316. MNXR23952_i, EC 1.3.1.9
   H(+) + NADH(2-) + a trans dodec-2-enoyl-[acp] <=> a dodecanoyl-[acp] + NAD(+)  (intracellular)

317. MNXR23951_i, EC 1.3.1.9
   H(+) + NADH(2-) + a trans-Δ2-decenoyl-[acp] <=> a decanoyl-[acp] + NAD(+)  (intracellular)

318. MNXR23950_i, EC 1.3.1.9
   H(+) + NADH(2-) + a trans oct-2-enoyl-[acp] <=> an octanoyl-[acp] + NAD(+)  (intracellular)

319. MNXR23949_i, EC 1.3.1.9
   H(+) + NADH(2-) + a trans hex-2-enoyl-[acp] <=> a hexanoyl-[acp] + NAD(+)  (intracellular)

320. MNXR37110_i, EC 6.3.2.17
   ATP + an N10-formyl-tetrahydrofolate + L-glutamate <=> ADP + an N10-formyl-tetrahydrofolate + phosphate  (intracellular)

321. MNXR22733_i, EC 3.5.4.9
   5,10-methenyl-tetrahydropteroyl-[γ-Glu](n) + H2O <=> an N10-formyl-tetrahydrofolate  (intracellular)
   Genes: MetaCyc_GI64_1551_MONOMER

322. MNXR22734_i, EC 6.3.4.3
   ADP + an N10-formyl-tetrahydrofolate + phosphate <=> a tetrahydrofolate-glutamate + ATP + formate  (intracellular)
   Genes: MetaCyc_GI64_1550_MONOMER

323. glycinamide ribonucleotide transformylase, EC 2.1.2.-
   H(+) + N(2)-formyl-N(1)-(5-phospho-D-ribosyl)glycinamide(2-) + ADP + phosphate <=> ATP + formate + N(1)-(5-phospho-D-ribosyl)glycinamide(1-)  (intracellular)
   Genes: MetaCyc_GI64_1957_MONOMER
   KEGG R06974

324. Formyl-L-methionyl peptide amidohydrolase, EC 3.5.1.88
   H2O + formyl-L-methionyl peptide <=> H(+) + formate + methionyl peptide  (intracellular)
   Genes: MetaCyc_GI64_703_MONOMER
   KEGG R05635

325. MNXR22864_i
   H2O + formyl-isoglutamine <=> formate + L-isoglutamine  (intracellular)

326. MNXR37108_i, EC 6.3.2.17
   a tetrahydrofolate-glutamate + ATP + L-glutamate <=> a tetrahydrofolate-glutamate + ADP + phosphate  (intracellular)

327. MNXR37935_i, EC 6.3.2.17
   a 5,10-methylene-tetrahydrofolate + ATP + L-glutamate <=> a 5,10-methylene-tetrahydrofolate + ADP + phosphate  (intracellular)